Nucleotide interconversion in Variovorax paradoxus B4
Subsystem of AGORA2 Variovorax paradoxus B4, a genome-scale metabolic model of Variovorax paradoxus B4, version 2.01. It holds 51 reactions and 45 genes.

reaction | equation | compartment | EC | gene rule | PMID
Adenylate Kinase | AMP + ATP <=> 2 ADP | cytosol | 2.7.4.3 | VAPA_RS14340 | -
Adenylate Cyclase | ATP => 3,5-cyclic AMP(1-) + Diphosphate | cytosol | 4.6.1.1 | (VAPA_RS31980 or VAPA_RS30365 or VAPA_RS26800 or VAPA_RS13555 or VAPA_RS26490 or VAPA_RS22635 or VAPA_RS00270) or (VAPA_RS26490 or VAPA_RS00270 or VAPA_RS22635 or VAPA_RS13555 or VAPA_RS30365 or VAPA_RS26800 or VAPA_RS31980) | -
ADPribose Diphosphatase | ADPribose + H2O => AMP + 2 H+ + alpha-D-Ribose 5-phosphate | cytosol | 3.6.1.13 | VAPA_RS31090 or VAPA_RS17770 | -
AMP nucleosidase | AMP + H2O => Adenine + alpha-D-Ribose 5-phosphate | cytosol | 3.2.2.4 | VAPA_RS25270 | -
Ap4A hydrolase | P(1),P(4)-bis(5-adenosyl) tetraphosphate(4-) + H2O => 2 ADP + 2 H+ | cytosol | 3.6.1.41 | VAPA_RS19625 | -
3, 5-Bisphosphate Nucleotidase | H2O + adenosine 3,5-bismonophosphate(4-) => AMP + phosphate | cytosol | 3.1.3.7, 3.1.3.97 | - | -
Cytidylate Kinase (CMP) | ATP + CMP <=> ADP + CDP | cytosol | 2.7.4.14, 2.7.4.25 | VAPA_RS08450 or VAPA_RS22995 | -
Nucleoside-Diphosphate Kinase (ATP:CDP) | ATP + CDP <=> ADP + CTP | cytosol | 2.7.4.6 | VAPA_RS11635 | -
dCTP deaminase | CTP + H2O + H+ => Ammonium + UTP | cytosol | 3.5.4.13 | VAPA_RS19735 | -
CTP Synthase (NH3) | ATP + Ammonium + UTP => ADP + CTP + 2 H+ + phosphate | cytosol | 6.3.4.2 | VAPA_RS17505 | -
Nucleoside-Diphosphate Kinase (ATP:UDP) | ATP + UDP <=> ADP + UTP | cytosol | 2.7.4.6 | VAPA_RS11635 | -
Ribonucleoside-Diphosphate Reductase (CDP) | CDP + Reduced thioredoxin => dCDP + H2O + Oxidized thioredoxin | cytosol | 1.17.4.1 | VAPA_RS04980 or VAPA_RS04985 | -
Cytidylate Kinase (dCMP) | ATP + dCMP <=> ADP + dCDP | cytosol | 2.7.4.13, 2.7.4.14, 2.7.4.25 | VAPA_RS22995 or VAPA_RS08450 | -
Nucleoside-Diphosphate Kinase (ATP:dCDP) | ATP + dCDP <=> ADP + dCTP | cytosol | 2.7.4.6 | VAPA_RS11635 | -
dCTP deaminase | dCTP + H2O + H+ => dUTP + Ammonium | cytosol | 3.5.4.13 | VAPA_RS19735 | -
Nucleoside-Diphosphate Kinase (ATP:dUDP) | ATP + dUDP <=> ADP + dUTP | cytosol | 2.7.4.6 | VAPA_RS11635 | -
Deoxyguanylate Kinase (dGMP:ATP) | ATP + dGMP <=> ADP + dGDP | cytosol | 2.7.4.12, 2.7.4.13, 2.7.4.8 | VAPA_RS32645 or VAPA_RS22170 | -
Nucleoside-Diphosphate Kinase (ATP:dGDP) | ATP + dGDP <=> ADP + dGTP | cytosol | 2.7.4.6 | VAPA_RS11635 | -
Nucleoside triphosphate tripolyhydrolase | dGTP + H2O => Deoxyguanosine + triphosphate(5-) | cytosol | 3.1.5.1 | VAPA_RS05950 | -
adenylate kinase (Inorganic triphosphate) | AMP + triphosphate(5-) <=> ADP + Diphosphate | cytosol | 2.7.4.3 | VAPA_RS14340 | -
Inosine hydrolase | H2O + Inosine => Hypoxanthine + D-ribose | cytosol | 3.2.2.8 | VAPA_RS00900 or VAPA_RS04410 | -
hypoxanthine dehydrogenase | H2O + Hypoxanthine + NAD+ => H+ + NADH + Xanthine | cytosol | 1.17.1.4 | (VAPA_RS16400 or VAPA_RS29920 or VAPA_RS19365) or VAPA_RS19880 or VAPA_RS19885 or VAPA_RS19885 | -
Nucleoside-Diphosphate Kinase (ATP:GDP) | ATP + GDP <=> ADP + GTP | cytosol | 2.7.4.6 | VAPA_RS11635 | -
5-Nucleotidase (dAMP) | dAMP(2-) + H2O => 2-deoxyadenosine + phosphate | cytosol | 3.1.3.5, 3.1.3.89 | VAPA_RS05545 or VAPA_RS17705 or VAPA_RS19400 | -
Deoxyadenosine Deaminase | 2-deoxyadenosine + H2O + H+ => Deoxyinosine + Ammonium | cytosol | 3.5.4.4 | VAPA_RS19785 or VAPA_RS08735 | -
5-Nucleotidase (AMP) | AMP + H2O => Adenosine + phosphate | cytosol | 3.1.3.5 | VAPA_RS05545 or VAPA_RS19400 or VAPA_RS17705 | -
5-Nucleotidase (dGMP) | dGMP + H2O => Deoxyguanosine + phosphate | cytosol | 3.1.3.5, 3.1.3.89 | VAPA_RS05545 or VAPA_RS19400 or VAPA_RS17705 | -
guanosine-3,5-bis(diphosphate) 3-diphosphatase | H2O + Guanosine 3,5-bis(diphosphate) => GDP + Diphosphate | cytosol | 3.1.7.2 | VAPA_RS22180 | -
Ribonucleoside-Diphosphate Reductase (ADP) | ADP + Reduced thioredoxin => dADP + H2O + Oxidized thioredoxin | cytosol | 1.17.4.1 | VAPA_RS04980 or VAPA_RS04985 | -
guanylate kinase (GMPdATP) | dATP + GMP <=> dADP + GDP | cytosol | 2.7.4.8 | VAPA_RS22170 or VAPA_RS32645 | -
Nucleoside-Diphosphate Kinase (ATP:dADP) | ATP + dADP <=> ADP + dATP | cytosol | 2.7.4.6 | VAPA_RS11635 | -
ATP:AMP Phosphotransferase Ec:2.7.4.11 | ATP + dAMP(2-) <=> ADP + dADP | cytosol | 2.7.4.11 | VAPA_RS14340 | -
Ribonucleoside-Diphosphate Reductase (GDP) | GDP + Reduced thioredoxin => dGDP + H2O + Oxidized thioredoxin | cytosol | 1.17.4.1 | VAPA_RS04980 or VAPA_RS04985 | -
Ribonucleoside-Diphosphate Reductase (UDP) | Reduced thioredoxin + UDP => dUDP + H2O + Oxidized thioredoxin | cytosol | 1.17.4.1 | VAPA_RS04980 or VAPA_RS04985 | -
Sulfate Adenylyltransferase | ATP + H+ + sulfate => 5-adenylyl sulfate(2-) + Diphosphate | cytosol | 2.7.7.4 | VAPA_RS12535 or VAPA_RS12530 | -
Adenylyl-Sulfate Kinase | 5-adenylyl sulfate(2-) + ATP => ADP + H+ + Phosphoadenosine phosphosulfate | cytosol | 2.7.1.25 | VAPA_RS22195 | -
Thymidylate Synthase | dUMP + 5,10-Methylenetetrahydrofolate => 7,8-Dihydrofolate + dTMP | cytosol | 2.1.1.45 | VAPA_RS08650 | -
DTMP Kinase | ATP + dTMP => ADP + dTDP | cytosol | 2.7.4.12, 2.7.4.13, 2.7.4.9 | VAPA_RS13270 | -
Nucleoside-Diphosphate Kinase (ATP:dTDP) | ATP + dTDP <=> ADP + dTTP | cytosol | 2.7.4.6 | VAPA_RS11635 | -
UMP Kinase | ATP + UMP <=> ADP + UDP | cytosol | 2.7.4.14, 2.7.4.22, 2.7.4.4 | - | -
Adenylosuccinate Synthase | L-aspartate + GTP + IMP => N6-(1,2-Dicarboxyethyl)-AMP + GDP + 2 H+ + phosphate | cytosol | 6.3.4.4 | VAPA_RS11710 | -
ITPcytidine 5-phosphotransferase | Cytidine + ITP(3-) => CMP + H+ + IDP(3-) | cytosol | 2.7.4.14 | VAPA_RS08450 or VAPA_RS22995 | -
Nucleoside-Diphosphate Kinase (ATP:IDP) | ATP + IDP(3-) <=> ADP + ITP(3-) | cytosol | 2.7.4.6 | VAPA_RS11635 | -
Guanylate Kinase (GMP:ATP) | ATP + GMP <=> ADP + GDP | cytosol | 2.7.4.8 | VAPA_RS22170 or VAPA_RS32645 | -
GMP Reductase | GMP + 2 H+ + NADPH => IMP + NADP+ + Ammonium | cytosol | 1.7.1.7 | VAPA_RS08050 | -
IMP Dehydrogenase | H2O + IMP + NAD+ => H+ + NADH + Xanthosine 5-phosphate | cytosol | 1.1.1.205 | VAPA_RS13765 or VAPA_RS08725 | -
GMP Synthase | ATP + L-glutamine + H2O + Xanthosine 5-phosphate => AMP + L-glutamate + GMP + 2 H+ + Diphosphate | cytosol | 6.3.5.2 | VAPA_RS13750 | -
5-Nucleotidase (GMP) | GMP + H2O => Guanosine + phosphate | cytosol | 3.1.3.5 | VAPA_RS05545 or VAPA_RS19400 or VAPA_RS17705 | -
Guanosine ribohydrolase | Guanosine + H2O => Guanine + D-ribose | cytosol | 3.2.2.1 | VAPA_RS00900 or VAPA_RS04410 | -
5-Nucleotidase (XMP) | H2O + Xanthosine 5-phosphate => phosphate + xanthosine | cytosol | 3.1.3.5 | VAPA_RS05545 or VAPA_RS17705 or VAPA_RS19400 | -
Xanthosine hydrolase | H2O + xanthosine => D-ribose + Xanthine | cytosol | 3.2.2.8 | VAPA_RS00900 or VAPA_RS04410 | -

Genes: VAPA_RS14340, VAPA_RS31980, VAPA_RS30365, VAPA_RS26800, VAPA_RS13555, VAPA_RS26490, VAPA_RS22635, VAPA_RS00270, VAPA_RS31090, VAPA_RS17770, VAPA_RS22195, VAPA_RS11710, VAPA_RS25270, VAPA_RS19625, VAPA_RS17505, VAPA_RS08450, VAPA_RS22995, VAPA_RS19785, VAPA_RS08735, VAPA_RS19735, VAPA_RS32645, VAPA_RS22170, VAPA_RS13270, VAPA_RS08050, VAPA_RS13750, VAPA_RS00900, VAPA_RS04410, VAPA_RS16400, VAPA_RS29920, VAPA_RS19365, VAPA_RS19880, VAPA_RS19885, VAPA_RS13765, VAPA_RS08725, VAPA_RS11635, VAPA_RS05545, VAPA_RS17705, VAPA_RS19400, VAPA_RS05950, VAPA_RS22180, VAPA_RS04980, VAPA_RS04985, VAPA_RS12535, VAPA_RS12530, VAPA_RS08650